L-methionine degradation III in Serinicoccus marinus
Subsystem of Serinicoccus-marinus (paromita98/RECONSTRUCTION-OF-GENOME-SCALE-METABOLIC-MODEL), a genome-scale metabolic model of Serinicoccus marinus. It holds 18 reactions and 4 genes.

reaction | equation | compartment | EC | gene rule | PMID
rxn00011_c0: pyruvate:thiamin diphosphate acetaldehydetransferase (decarboxylating) | H+ + Pyruvate + TPP → CO2 + 2-Hydroxyethyl-ThPP | cytosol | 1.2.4.1 | NZ_CP043808_1_2931269_2930277 or NZ_CP043808_1_3045958_3046923 | -
rxn00543_c0: Ethanol:NAD+ oxidoreductase | NAD + Ethanol ⇌ H+ + NADH + Acetaldehyde | cytosol | 1.1.1.1 | - | -
rxn00763_c0: Glycerol:NAD+ oxidoreductase | NAD + Glycerol ⇌ H+ + NADH + D-Glyceraldehyde | cytosol | 1.1.1.21, 1.1.1.139 | NZ_CP043808_1_1669640_1670455 or NZ_CP043808_1_2818949_2818134 | -
rxn01530_c0: Retinol:NAD+ oxidoreductase | NAD + Retinol ⇌ H+ + NADH + Retinal | cytosol | 1.1.1.1 | - | -
rxn01710_c0: Propane-1,3-diol:NAD+ 1-oxidoreductase | H+ + NADH + Propanal ⇌ NAD + Optal | cytosol | 1.1.1.1 | - | -
rxn01902_c0: Phenylethylalcohol:NAD+ oxidoreductase | NAD + 2-phenylethanol ⇌ H+ + NADH + alpha-Tolualdehyde | cytosol | 1.1.1.1 | - | -
rxn02996_c0: 4-Hydroxyphenylethanol:NAD+ oxidoreductase | NAD + Tyrosol ⇌ H+ + NADH + 4-Hydroxyphenylacetaldehyde | cytosol | 1.1.1.1 | - | -
rxn03282_c0: rxn03282 | NAD + 5beta-Cholestane-3alpha,7alpha,26-triol ⇌ H+ + NADH + 3alpha,7alpha-Dihydroxy-5beta-cholestan-26-al | cytosol | 1.1.1.1 | - | -
rxn03333_c0: 3,4-Dihydroxyphenylethyleneglycol:NAD+ oxidoreductase | NAD + 3,4-Dihydroxyphenylethyleneglycol ⇌ H+ + NADH + 3,4-Dihydroxymandelaldehyde | cytosol | 1.1.1.1 | - | -
rxn03955_c0: 3-Methylbutanol:NAD(P) oxidoreductase | NAD + Isoamyl alcohol ⇌ H+ + NADH + 3-Methylbutanal | cytosol | 1.1.1.1 | - | -
rxn04726_c0: 1-hydroxymethylnaphthalene:NAD+ oxidoreductase | NAD + 1-Naphthalenemethanol ⇌ H+ + NADH + 1-Naphthaldehyde | cytosol | 1.1.1.1 | - | -
rxn04736_c0: (2-naphthyl)methanol:NAD+ oxidoreductase | NAD + (2-Naphthyl)methanol ⇌ H+ + NADH + 2-Naphthaldehyde | cytosol | 1.1.1.1 | - | -
rxn04908_c0: Trichloroethanol:NAD+ oxidoreductase | H+ + NADH + Chloral hydrate → H2O + NAD + Trichloroethanol | cytosol | 1.1.1.1 | - | -
rxn11809_c0: alcophosphamide:NAD+ oxidoreductase | H+ + NADH + Aldophosphamide ⇌ NAD + Alcophosphamide | cytosol | 1.1.1.1 | - | -
rxn11834_c0: 2-phenyl-1,3-propanediol monocarbamate:NAD+ oxidoreductase | NAD + 2-Phenyl-1,3-propanediol monocarbamate ⇌ H+ + NADH + 3-Carbamoyl-2-phenylpropionaldehyde | cytosol | 1.1.1.1 | - | -
rxn11838_c0: 4-hydroxy-5-phenyltetrahydro-1,3-oxazin-2-one:NAD+ oxidoreductase | NAD + 4-Hydroxy-5-phenyltetrahydro-1,3-oxazin-2-one ⇌ H+ + NADH + 5-Phenyl-1,3-oxazinane-2,4-dione | cytosol | 1.1.1.1 | - | -
rxn14054_c0: trans-3-Chloro-2-propene-1-ol:NAD+ oxidoreductase | NAD + trans-3-Chloro-2-propene-1-ol ⇌ H+ + NADH + 3-Chloroallyl aldehyde | cytosol | 1.1.1.1 | - | -
rxn14089_c0: cis-3-Chloro-2-propene-1-ol:NAD+ oxidoreductase | NAD + cis-3-Chloro-2-propene-1-ol ⇌ H+ + NADH + cis-3-Chloroallyl aldehyde | cytosol | 1.1.1.1 | - | -